AGORA2 Helicobacter pylori Hp H 27: Citric acid cycle
Organism: Helicobacter pylori Hp H 27
15 reactions and 15 genes.
Reactions are grouped by the subsystem they have in other AGORA2 strains.

1. aconitase (half-reaction A, Citrate hydro-lyase) (ACONTa), EC 4.2.1.3
   Citrate ⇌ cis-Aconitate + Water  (cytoplasm)
   Genes: AYS45_RS06720
   MetaNetX MNXR443

2. aconitase (half-reaction B, Isocitrate hydro-lyase) (ACONTb), EC 4.2.1.3
   cis-Aconitate + Water ⇌ Isocitrate  (cytoplasm)
   Genes: AYS45_RS06720
   MetaNetX MNXR30609

3. Isocitrate Dehydrogenase (NADP) (ICDHy), EC 1.1.1.42
   Isocitrate + Nicotinamide adenine dinucleotide phosphate → 2-Oxoglutarate + Carbon dioxide + Nicotinamide adenine dinucleotide phosphate - reduced  (cytoplasm)
   Genes: 992040.3.242_7.peg

4. 2-oxoglutarate synthase (rev) (OOR2r), EC 1.2.7.3
   Carbon dioxide + Reduced ferredoxin + Succinyl-CoA ⇌ 2-Oxoglutarate + Coenzyme A + Oxidized ferredoxin + proton  (cytoplasm)
   Genes: 992040.3.1196_14.peg or 992040.3.1198_17.peg
   MetaNetX MNXR84838

5. Oxaloacetate synthase, reversible (OAASr), EC 2.3.3.1, 2.3.3.3, 4.1.3.7
   Citrate + Coenzyme A + proton ⇌ Acetyl-CoA + Water + Oxaloacetate  (cytoplasm)
   Genes: 992040.3.241.peg
   MetaNetX MNXR1298

6. (S)-Malate:FAD oxidoreductase (MALFADO), EC 1.1.5.4
   Flavin adenine dinucleotide oxidized + L-malate ⇌ Flavin adenine dinucleotide reduced + Oxaloacetate  (cytoplasm)
   Genes: WP_000061451.1 or AYS45_RS01430
   MetaNetX MNXR82305

7. ITP oxaloacetate carboxy lyase adding ITP phosphoenolpyruvate forming, irreversible (OAACLi)
   ITP(3-) + Oxaloacetate → Carbon dioxide + IDP(3-) + Phosphoenolpyruvate  (cytoplasm)
   Genes: AYS45_RS07040

8. succinate dehyrdogenase (SUCD4), EC 1.3.99.1
   Flavin adenine dinucleotide reduced + Ubiquinone-8 ⇌ Flavin adenine dinucleotide oxidized + Ubiquinol-8  (cytoplasm)
   Genes: AYS45_RS02000 and AYS45_RS02005
   MetaNetX MNXR84240

9. fumarate reductase (FRD2), EC 1.3.99.1
   Fumarate + Menaquinol 8 → Menaquinone 8 + Succinate  (cytoplasm)
   Genes: 992040.3.421_22.peg or 992040.3.422_25.peg
   MetaNetX MNXR26704

10. Malate dehydrogenase (menaquinone 8 as acceptor) (MDH3), EC 1.1.5.4
   L-malate + Menaquinone 8 → Menaquinol 8 + Oxaloacetate  (cytoplasm)
   Genes: 992040.3.303_40.peg
   MetaNetX MNXR26688

11. succinate dehydrogenase (SUCD1), EC 1.3.5.2
   Flavin adenine dinucleotide oxidized + Succinate ⇌ Flavin adenine dinucleotide reduced + Fumarate  (cytoplasm)
   Genes: (unknown gene and AYS45_RS02005 and AYS45_RS02000) or WP_000705984.1
   MetaNetX MNXR82874

12. fumarate reductase (FRD3), EC 1.3.99.1
   2-Demethylmenaquinol 8 + Fumarate → 2-Demethylmenaquinone 8 + Succinate  (cytoplasm)
   Genes: 992040.3.421_22.peg or 992040.3.422_25.peg
   MetaNetX MNXR69006

13. fumarate reductase (FRD7), EC 1.3.99.1
   Fumarate + Ubiquinol-8 → Ubiquinone-8 + Succinate  (cytoplasm)

14. Fumarase (FUM), EC 4.2.1.2
   Fumarate + Water ⇌ L-malate  (cytoplasm)
   Genes: 992040.3.641_36.peg
   Rhea 12463; KEGG R01082; MetaNetX MNXR99705

15. Malate dehydrogenase (ubiquinone 8 as acceptor) (MDH2), EC 1.1.5.4
   L-malate + Ubiquinone-8 → Oxaloacetate + Ubiquinol-8  (cytoplasm)
   Genes: 992040.3.303_40.peg
   MetaNetX MNXR69427